Streptomycin biosynthesis in Nostoc sp. (strain ATCC 29411 / PCC 7524)
Subsystem of Path2Models BMID000000142643, a genome-scale metabolic model of Nostoc sp. (strain ATCC 29411 / PCC 7524). It holds 6 reactions and 12 genes.
The model assigns no subsystems; reactions are grouped by the KEGG pathway of their KEGG reaction, so a group may be only a fragment of its pathway. Arrows are two-way because the pipeline did not curate directions.

- H(+) + beta-D-glucose 6-phosphate(2-) + ADP <=> ATP + D-glucopyranose in the intracellular. ATP:D-glucose 6-phosphotransferase (EC 2.7.1.1, 2.7.1.2), encoded by Nos7524_1633 or Nos7524_2995 or Nos7524_4120.
- H2O + 1D-myo-inositol 3-phosphate(2-) <=> myo-inositol + phosphate in the intracellular. 1D-myo-Inositol 3-phosphate phosphohydrolase (EC 3.1.3.25), encoded by Nos7524_0351 or Nos7524_2503.
- H(+) + dTDP-4-dehydro-6-deoxy-L-mannose(2-) + NADPH <=> NADP(+) + dTDP-6-deoxy-beta-L-mannose in the intracellular. dTDP-6-deoxy-L-talose:NADP+ 4-oxidoreductase (EC 1.1.1.133, 1.1.1.134), encoded by Nos7524_0951 or Nos7524_2523.
- dTDP-4-dehydro-6-deoxy-L-mannose(2-) <=> dTDP-4-dehydro-6-deoxy-alpha-D-glucose in the intracellular. dTDP-4-dehydro-6-deoxy-D-glucose 3,5-epimerase (EC 5.1.3.13), encoded by Nos7524_0430 or Nos7524_2522.
- H2O + dTDP-4-dehydro-6-deoxy-alpha-D-glucose <=> dTDP-alpha-D-glucose in the intracellular. dTDPglucose 4,6-hydro-lyase (EC 4.2.1.46), encoded by Nos7524_0194 or Nos7524_4893.
- H(+) + diphosphate(3-) + dTDP-alpha-D-glucose <=> H(+) + dTTP(3-) + alpha-D-glucose 1-phosphate(2-) in the intracellular. dTTP:alpha-D-glucose-1-phosphate thymidylyltransferase (EC 2.7.7.24, 2.7.7.33), encoded by Nos7524_2524.